Folate biosynthesis in Saccharomyces cerevisiae S288C
Subsystem of Model Exported from COBRA Toolbox (hongzhonglu/yeast_GEM_multi_omics_analysis), a genome-scale metabolic model of Saccharomyces cerevisiae S288C. It holds 9 reactions and 7 genes.

reaction | equation | compartment | EC | gene rule | PMID
4-amino-4-deoxychorismate synthase | chorismate + L-glutamine => 4-amino-4-deoxychorismate + L-glutamate | cytoplasm | - | ABZ1 [YNR033W] | -
4-aminobenzoate synthase | 4-amino-4-deoxychorismate => 4-aminobenzoate + H+ + pyruvate | cytoplasm | - | ABZ2 [YMR289W] | -
dihydrofolate synthase | 7,8-dihydropteroate + ATP + L-glutamate => ADP + dihydrofolic acid + H+ + phosphate | cytoplasm | - | FOL3 [YMR113W] | -
dihydrofolate reductase | dihydrofolic acid + H+ + NADPH => NADP(+) + THF | cytoplasm | - | DFR1 [YOR236W] | -
dihydroneopterin aldolase | 7,8-dihydroneopterin => 2-amino-6-(hydroxymethyl)-7,8-dihydropteridin-4-ol + glycolaldehyde | cytoplasm | - | FOL1 [YNL256W] | -
dihydropteroate synthase | 2-amino-6-(hydroxymethyl)-7,8-dihydropteridin-4-ol + 4-aminobenzoate => 7,8-dihydropteroate + H2O | cytoplasm | - | FOL1 [YNL256W] | -
GTP cyclohydrolase I | GTP + H2O => 7,8-dihydroneopterin 3'-triphosphate + formate + H+ | cytoplasm | - | FOL2 [YGR267C] | -
dihydroneopterin triphosphate pyrophosphatase | 7,8-dihydroneopterin 3'-triphosphate + H2O => 7,8-dihydroneopterin 3'-phosphate + diphosphate + H+ | cytoplasm | - | - | -
dihydroneopterin monophosphate dephosphorylase | 7,8-dihydroneopterin 3'-phosphate + H2O => 7,8-dihydroneopterin + phosphate | cytoplasm | - | GET3 [YDL100C] | -

Genes: ABZ1, ABZ2, DFR1, FOL3, FOL1, GET3, FOL2